One subsystem of Achromobacter xylosoxidans GCF_003031105.1 (cristalzucsd/Achromobacter_xylosoxidans), a genome-scale metabolic model of Achromobacter xylosoxidans: 126 reactions and 59 genes.
The model file names no subsystems; reactions are grouped by the subsystem or pathway that their identifiers have in BiGG, VMH, KEGG or MetaCyc, so a group may be only a fragment of its pathway.

1. Nucleoside diphosphatase  GDP, EC 3.6.1.6, 3.6.1.5, 3.6.1.42
   GDP + H2O => H+ + Phosphate + GMP  (cytoplasm)

2. 5'-nucleotidase (GMP), EC 3.1.3.5
   GMP + H2O => Phosphate + Guanosine  (cytoplasm)
   Genes: G_WP_107316282__46__1 or surE

3. Guanosine kinase, EC 2.7.1.73
   ATP + Guanosine => H+ + ADP + GMP  (cytoplasm)

4. Guanylate kinase (GMP:ATP), EC 2.7.4.8
   ATP + GMP <=> ADP + GDP  (cytoplasm)
   Genes: gmk

5. Nucleoside diphosphatase  UDP, EC 3.6.1.6, 3.6.1.5, 3.1.3.2, 3.6.1.9
   H2O + UDP => H+ + UMP + Phosphate  (cytoplasm)
   Genes: G_WP_107316416__46__1 or G_WP_054506001__46__1

6. 5'-nucleotidase (UMP), EC 3.1.3.5
   UMP + H2O => Phosphate + Uridine  (cytoplasm)
   Genes: G_WP_107316282__46__1 or surE

7. Pyrimidine-nucleoside phosphorylase (uracil), EC 2.4.2.3, 2.4.2.2
   Phosphate + Uridine <=> Alpha-D-Ribose 1-phosphate + Uracil  (cytoplasm)

8. Purine-nucleoside phosphorylase (Adenosine), EC 2.4.2.1
   Phosphate + Adenosine <=> Alpha-D-Ribose 1-phosphate + Adenine  (cytoplasm)

9. Purine-nucleoside phosphorylase (Deoxyadenosine), EC 2.4.2.1
   Phosphate + Deoxyadenosine <=> 2-Deoxy-D-ribose 1-phosphate + Adenine  (cytoplasm)

10. Deoxyuridine phosphorylase, EC 2.4.2.3, 2.4.2.1, 2.4.2.4, 2.4.2.2
   Deoxyuridine + Phosphate <=> 2-Deoxy-D-ribose 1-phosphate + Uracil  (cytoplasm)

11. Thymidine phosphorylase, EC 2.4.2.4, 2.4.2.2
   Phosphate + Thymidine <=> 2-Deoxy-D-ribose 1-phosphate + Thymine  (cytoplasm)

12. Uracil phosphoribosyltransferase, EC 2.4.2.9
   Uracil + 5-Phospho-alpha-D-ribose 1-diphosphate => UMP + Diphosphate  (cytoplasm)
   Genes: upp

13. UMP kinase, EC 2.7.4.4, 2.7.4.22, 2.7.4.14
   UMP + ATP <=> ADP + UDP  (cytoplasm)
   Genes: G_WP_006394495__46__1

14. Dihydrouracil dehydrogenase (NAD), EC 1.3.1.1
   NAD+ + 5,6-dihydrouracil <=> H+ + Uracil + NADH  (cytoplasm)
   Genes: G_WP_024068095__46__1

15. Pyrimidine oxygenase
   H+ + O2 + Uracil + NADH => Ureidoacrylate peracid + NAD+  (cytoplasm)
   Genes: I6I48_RS20885

16. Adenine phosphoribosyltransferase, EC 2.4.2.8, 2.4.2.7
   5-Phospho-alpha-D-ribose 1-diphosphate + Adenine => Diphosphate + AMP  (cytoplasm)
   Genes: I6I48_RS02545

17. Adenine deaminase, EC 3.5.4.2
   H+ + H2O + Adenine => Ammonium + Hypoxanthine  (cytoplasm)

18. Hypoxanthine phosphoribosyltransferase (Hypoxanthine), EC 2.4.2.8
   5-Phospho-alpha-D-ribose 1-diphosphate + Hypoxanthine => IMP + Diphosphate  (cytoplasm)

19. 5'-nucleotidase (IMP), EC 3.1.3.5, 3.1.3.99
   IMP + H2O => Phosphate + Inosine  (cytoplasm)
   Genes: G_WP_107316282__46__1 or surE

20. Purine-nucleoside phosphorylase (Inosine), EC 2.4.2.15, 2.4.2.1
   Phosphate + Inosine <=> Alpha-D-Ribose 1-phosphate + Hypoxanthine  (cytoplasm)

21. Hypoxanthine dehydrogenase, EC 1.17.1.4
   NAD+ + H2O + Hypoxanthine => H+ + Xanthine + NADH  (cytoplasm)
   Genes: G_WP_054516798__46__1

22. Xanthine phosphoribosyltransferase, EC 2.4.2.8, 2.4.2.22
   Xanthine + 5-Phospho-alpha-D-ribose 1-diphosphate => Diphosphate + Xanthosine 5'-phosphate  (cytoplasm)
   Genes: I6I48_RS15605

23. 5'-nucleotidase (XMP), EC 3.1.3.5
   Xanthosine 5'-phosphate + H2O => Xanthosine + Phosphate  (cytoplasm)
   Genes: G_WP_107316282__46__1 or surE

24. Xanthine dehydrogenase, EC 1.17.1.4
   Xanthine + NAD+ + H2O => H+ + NADH + Urate  (cytoplasm)
   Genes: G_WP_054516798__46__1

25. Insosine kinase, EC 2.7.1.73
   ATP + Inosine => H+ + IMP + ADP  (cytoplasm)

26. Uridine kinase  ATPUridine, EC 2.7.1.48, 2.7.1.213
   ATP + Uridine => H+ + UMP + ADP  (cytoplasm)

27. Nucleoside triphosphate tripolyhydrolase
   H2O + GTP => Inorganic triphosphate + Guanosine  (cytoplasm)
   Genes: G_WP_045952928__46__1

28. 5'-nucleotidase (CMP), EC 3.1.3.5, 3.1.3.91
   H2O + CMP => Cytidine + Phosphate  (cytoplasm)
   Genes: surE

29. Cytidine kinase (GTP), EC 2.7.1.48, 2.7.1.213
   Cytidine + GTP => H+ + GDP + CMP  (cytoplasm)
   Genes: thrS

30. ATP:cytidine 5'-phosphotransferase, EC 2.7.1.48, 2.7.1.213
   Cytidine + ATP => H+ + ADP + CMP  (cytoplasm)

31. 5'-nucleotidase (AMP), EC 3.1.3.5
   H2O + AMP => Phosphate + Adenosine  (cytoplasm)
   Genes: G_WP_107316282__46__1 or surE

32. Adenosine deaminase, EC 3.5.4.4
   H+ + Adenosine + H2O => Ammonium + Inosine  (cytoplasm)
   Genes: I6I48_RS25765

33. Adenosine kinase, EC 2.7.1.74, 2.7.1.20
   ATP + Adenosine => H+ + ADP + AMP  (cytoplasm)
   Genes: adk

34. Nucleoside-diphosphate kinase (ATP:UDP), EC 2.7.4.6
   ATP + UDP <=> ADP + UTP  (cytoplasm)
   Genes: ndk

35. Ribonucleoside-triphosphate reductase (UTP) (flavodoxin)
   2 Flavodoxin reduced + 2 H+ + UTP => DUTP + H2O + 2 Flavodoxin semi oxidized  (cytoplasm)
   Genes: I6I48_RS11505

36. Nucleoside-diphosphate kinase (ATP:dUDP), EC 2.7.4.6
   DUDP + ATP <=> DUTP + ADP  (cytoplasm)
   Genes: ndk

37. DUTP diphosphatase, EC 3.6.1.-, 3.6.1.23, 3.6.1.9
   DUTP + H2O => H+ + Diphosphate + DUMP  (cytoplasm)
   Genes: I6I48_RS24990 or G_WP_054506001__46__1

38. Thymidylate synthase, EC 2.1.1.45
   5,10-Methylenetetrahydrofolate + DUMP => DTMP + 7,8-Dihydrofolate  (cytoplasm)
   Genes: I6I48_RS00355

39. 5'-nucleotidase (dTMP), EC 3.1.3.35, 3.1.3.89, 3.1.3.5
   DTMP + H2O => Phosphate + Thymidine  (cytoplasm)
   Genes: surE

40. Thymidine kinase (ATP:thymidine), EC 2.7.1.145, 2.7.1.21
   Thymidine + ATP => H+ + ADP + DTMP  (cytoplasm)
   Genes: G_WP_107316716__46__1 or ftsY

41. DTMP kinase, EC 2.7.4.13, 2.7.4.12, 2.7.4.9
   ATP + DTMP <=> ADP + DTDP  (cytoplasm)
   Genes: tmk

42. Nucleoside-diphosphate kinase (ATP:dTDP), EC 2.7.4.6
   ATP + DTDP <=> ADP + DTTP  (cytoplasm)
   Genes: ndk

43. Nucleoside triphosphate pyrophosphorylase (dttp), EC 3.6.1.19, 3.6.1.9
   DTTP + H2O => H+ + DTMP + Diphosphate  (cytoplasm)
   Genes: G_WP_054506001__46__1

44. RE2954
   Phosphoenolpyruvate + H+ + DTDP => DTTP + Pyruvate  (cytoplasm)
   Genes: G_WP_006388851__46__1

45. 5'-nucleotidase (dUMP), EC 3.1.3.5, 3.1.3.89
   H2O + DUMP => Deoxyuridine + Phosphate  (cytoplasm)
   Genes: G_WP_107316282__46__1 or surE

46. Deoxyuridine kinase (ATP:Deoxyuridine), EC 2.7.1.145, 2.7.1.21
   Deoxyuridine + ATP => H+ + ADP + DUMP  (cytoplasm)
   Genes: G_WP_054517408__46__1

47. Nucleoside triphosphate pyrophosphorylase (utp), EC 3.6.1.8, 3.6.1.9
   UTP + H2O => H+ + UMP + Diphosphate  (cytoplasm)
   Genes: G_WP_054506001__46__1

48. Nucleoside-diphosphate kinase (ATP:GDP), EC 2.7.4.6
   ATP + GDP <=> ADP + GTP  (cytoplasm)
   Genes: ndk

49. ADPribose diphosphatase, EC 3.6.1.13
   ADPribose + H2O => Alpha-D-Ribose 5-phosphate + 2 H+ + AMP  (cytoplasm)
   Genes: G_WP_107315907__46__1 or I6I48_RS25495

50. AMP nucleosidase, EC 3.2.2.4
   H2O + AMP => Alpha-D-Ribose 5-phosphate + Adenine  (cytoplasm)
   Genes: I6I48_RS19540

51. Cytosine deaminase, EC 3.5.4.1
   H+ + H2O + Cytosine => Ammonium + Uracil  (cytoplasm)
   Genes: G_WP_107316869__46__1 or G_WP_107316869__46__1 or G_WP_107316020__46__1

52. Ap5A hydrolase, EC 3.6.1.61
   H2O + P1,P5-Bis(5'-adenosyl) pentaphosphate => 2 H+ + ADP + ATP  (cytoplasm)
   Genes: G_WP_107316693__46__1

53. Adenylate cyclase, EC 4.6.1.1
   ATP => Diphosphate + CAMP  (cytoplasm)
   Genes: G_WP_104413482__46__1 or G_WP_104413482__46__1 or I6I48_RS02460

54. 3',5'-cyclic-nucleotide phosphodiesterase, EC 3.1.4.53, 3.1.4.17
   H2O + CAMP => H+ + AMP  (cytoplasm)
   Genes: I6I48_RS04900 or I6I48_RS05330

55. Nucleoside-triphosphatase (GTP), EC 3.6.1.5, 3.6.5.5, 3.6.1.15, 3.6.5.3, 3.6.5.1, 3.6.5.2, 3.6.5.6, 3.6.5.4
   H2O + GTP => H+ + Phosphate + GDP  (cytoplasm)
   Genes: G_WP_006388295__46__1 or G_WP_107316262__46__1 or I6I48_RS03190 or hflX

56. Gp4G hydrolase
   P1,P4-Bis(5'-guanosyl) tetraphosphate + H2O => 2 H+ + 2 GDP  (cytoplasm)
   Genes: G_WP_107316693__46__1

57. Cytidylate kinase (CMP), EC 2.7.4.25, 2.7.4.14
   ATP + CMP <=> ADP + CDP  (cytoplasm)
   Genes: G_WP_107315978__46__1

58. CDP phosphohydrolase, EC 3.6.1.6, 3.6.1.5
   H2O + CDP => H+ + Phosphate + CMP  (cytoplasm)

59. Nucleoside-diphosphate kinase (ATP:CDP), EC 2.7.4.6
   ATP + CDP <=> CTP + ADP  (cytoplasm)
   Genes: ndk

60. Nucleoside-triphosphatase (CTP), EC 3.6.1.5, 3.6.1.15
   CTP + H2O => H+ + Phosphate + CDP  (cytoplasm)
   Genes: G_WP_006388295__46__1

61. Pyruvate kinase(4), EC 2.7.1.40
   Phosphoenolpyruvate + H+ + CDP => CTP + Pyruvate  (cytoplasm)
   Genes: G_WP_006388851__46__1

62. Ribonucleoside-triphosphate reductase (CTP) (flavodoxin)
   2 Flavodoxin reduced + 2 H+ + CTP => DCTP + H2O + 2 Flavodoxin semi oxidized  (cytoplasm)
   Genes: I6I48_RS11505

63. Nucleoside-diphosphate kinase (ATP:dCDP), EC 2.7.4.6
   ATP + DCDP <=> ADP + DCTP  (cytoplasm)
   Genes: ndk

64. DCTP deaminase, EC 3.5.4.13
   H+ + DCTP + H2O => DUTP + Ammonium  (cytoplasm)
   Genes: dcd

65. Nucleoside triphosphate pyrophosphorylase (dctp), EC 3.6.1.9, 3.6.1.12, 3.6.1.65
   DCTP + H2O => H+ + Diphosphate + DCMP  (cytoplasm)
   Genes: G_WP_054506001__46__1

66. Cytidylate kinase (dCMP), EC 2.7.4.13, 2.7.4.14, 2.7.4.25
   ATP + DCMP <=> ADP + DCDP  (cytoplasm)
   Genes: G_WP_107315978__46__1

67. 5'-nucleotidase (dCMP), EC 3.1.3.5, 3.1.3.89
   DCMP + H2O => Phosphate + Deoxycytidine  (cytoplasm)
   Genes: G_WP_107316282__46__1 or surE

68. Nucleoside triphosphate pyrophosphorylase (ctp), EC 3.6.1.8, 3.6.1.9, 3.6.1.65
   CTP + H2O => H+ + Diphosphate + CMP  (cytoplasm)
   Genes: G_WP_054506001__46__1

69. Ribonucleoside-diphosphate reductase (CDP) (glutaredoxin)
   Glutaredoxin (reduced) + CDP => H2O + DCDP + Glutaredoxin (oxidized)  (cytoplasm)
   Genes: I6I48_RS07475

70. Ribonucleoside-diphosphate reductase (CDP), EC 1.17.4.1
   Reduced thioredoxin + CDP => Oxidized thioredoxin + H2O + DCDP  (cytoplasm)
   Genes: I6I48_RS07475 and I6I48_RS07470

71. 5'-nucleotidase (dGMP), EC 3.1.3.5, 3.1.3.89
   H2O + DGMP => Deoxyguanosine + Phosphate  (periplasm)
   Genes: G_WP_107316282__46__1 or surE

72. Guanylate cyclase, EC 4.6.1.2, 4.6.1.1
   GTP => Diphosphate + 3',5'-Cyclic GMP  (cytoplasm)
   Genes: G_WP_104413482__46__1 or G_WP_104413482__46__1 or I6I48_RS02460

73. 3',5'-cyclic-nucleotide phosphodiesterase, EC 3.1.4.35, 3.1.4.17
   H2O + 3',5'-Cyclic GMP => H+ + GMP  (cytoplasm)
   Genes: I6I48_RS04900 or I6I48_RS05330

74. ATP amine hydrolysis (spontaneous), EC 3.5.4.17, 3.5.4.18
   H+ + ATP + H2O => Ammonium + ITP  (cytoplasm)
   Genes: none (spontaneous)

75. Nucleoside-triphosphatase (ITP), EC 3.6.1.5
   H2O + ITP => H+ + Phosphate + IDP  (cytoplasm)
   Genes: G_WP_006388295__46__1

76. Adentylate kinase (ITP)
   ITP + AMP <=> ADP + IDP  (cytoplasm)
   Genes: adk

77. Nucleoside triphosphate pyrophosphorylase (itp), EC 3.6.1.8, 3.6.1.-, 3.6.1.9
   H2O + ITP => H+ + IMP + Diphosphate  (cytoplasm)
   Genes: G_WP_054506001__46__1

78. 5'-nucleotidase (XMP), EC 3.1.3.5
   H2O + Xanthosine 5'-phosphate => Xanthosine + Phosphate  (periplasm)
   Genes: G_WP_107316282__46__1 or surE

79. 5'-nucleotidase (dUMP), EC 3.1.3.5, 3.1.3.89
   DUMP + H2O => Deoxyuridine + Phosphate  (periplasm)
   Genes: G_WP_107316282__46__1 or surE

80. 5'-nucleotidase (UMP), EC 3.1.3.5
   H2O + UMP => Uridine + Phosphate  (periplasm)
   Genes: G_WP_107316282__46__1 or surE

81. 5'-nucleotidase (dCMP), EC 3.1.3.5, 3.1.3.89
   H2O + DCMP => Deoxycytidine + Phosphate  (periplasm)
   Genes: G_WP_107316282__46__1 or surE

82. 5'-nucleotidase (CMP), EC 3.1.3.5, 3.1.3.91
   H2O + CMP => Cytidine + Phosphate  (periplasm)
   Genes: G_WP_107316282__46__1 or surE

83. 5'-nucleotidase (dTMP), EC 3.1.3.35, 3.1.3.89, 3.1.3.5
   H2O + DTMP => Thymidine + Phosphate  (periplasm)
   Genes: G_WP_107316282__46__1 or surE

84. 5'-nucleotidase (dAMP), EC 3.1.3.5, 3.1.3.89
   H2O + DAMP => Phosphate + Deoxyadenosine  (periplasm)
   Genes: G_WP_107316282__46__1 or surE

85. 5'-nucleotidase (AMP), EC 3.1.3.5
   H2O + AMP => Adenosine + Phosphate  (periplasm)
   Genes: G_WP_107316282__46__1 or surE

86. 5'-nucleotidase (GMP), EC 3.1.3.5
   H2O + GMP => Guanosine + Phosphate  (periplasm)
   Genes: G_WP_107316282__46__1 or surE

87. Guanine phosphoribosyltransferase, EC 2.4.2.8, 2.4.2.7, 2.4.2.22
   Guanine + 5-Phospho-alpha-D-ribose 1-diphosphate => Diphosphate + GMP  (cytoplasm)
   Genes: I6I48_RS15605 or I6I48_RS02545

88. 5'-nucleotidase (IMP), EC 3.1.3.5, 3.1.3.99
   H2O + IMP => Inosine + Phosphate  (periplasm)
   Genes: G_WP_107316282__46__1 or surE

89. Diguanylate cyclase
   2 GTP => Cyclic diguanosine monophosphate + 2 Diphosphate  (cytoplasm)
   Genes: G_WP_107315466__46__1 or G_WP_107315994__46__1 or I6I48_RS31560 or siaD or G_WP_107315753__46__1

90. Ribonucleoside-triphosphate reductase (ATP) (flavodoxin)
   2 Flavodoxin reduced + 2 H+ + ATP => DATP + H2O + 2 Flavodoxin semi oxidized  (cytoplasm)
   Genes: I6I48_RS11505

91. Nucleoside-diphosphate kinase (ATP:dADP), EC 2.7.4.6
   DADP + ATP <=> ADP + DATP  (cytoplasm)
   Genes: ndk

92. DATP amine hydrolysis (spontaneous)
   H+ + DATP + H2O => Ammonium + DITP(4-)  (cytoplasm)
   Genes: none (spontaneous)

93. Nucleoside triphosphate pyrophosphorylase (ditp), EC 3.6.1.66, 3.6.1.-
   DITP(4-) + H2O => H+ + DIMP C10H12N4O7P + Diphosphate  (cytoplasm)
   Genes: G_WP_107316569__46__1

94. 5'-nucleotidase (dIMP)
   DIMP C10H12N4O7P + H2O => Phosphate + Deoxyinosine  (cytoplasm)
   Genes: surE

95. Nucleoside triphosphate pyrophosphorylase (datp), EC 3.6.1.19, 3.6.1.9
   DATP + H2O => H+ + Diphosphate + DAMP  (cytoplasm)
   Genes: G_WP_054506001__46__1

96. 5'-nucleotidase (dAMP), EC 3.1.3.5, 3.1.3.89
   H2O + DAMP => Phosphate + Deoxyadenosine  (cytoplasm)
   Genes: surE

97. Deoxyadenosine deaminase, EC 3.5.4.4
   H+ + Deoxyadenosine + H2O => Ammonium + Deoxyinosine  (cytoplasm)
   Genes: I6I48_RS25765

98. Deoxyadenylate kinase, EC 2.7.4.11, 2.7.4.13, 2.7.4.3
   ATP + DAMP <=> DADP + ADP  (cytoplasm)
   Genes: adk

99. Ribonucleoside-triphosphate reductase (GTP) (flavodoxin)
   2 Flavodoxin reduced + 2 H+ + GTP => H2O + 2 Flavodoxin semi oxidized + DGTP  (cytoplasm)
   Genes: I6I48_RS11505

100. Nucleoside-diphosphate kinase (ATP:dGDP), EC 2.7.4.6
   DGDP + ATP <=> ADP + DGTP  (cytoplasm)
   Genes: ndk

101. Nucleoside triphosphate tripolyhydrolase, EC 3.1.5.1
   H2O + DGTP => Inorganic triphosphate + Deoxyguanosine  (cytoplasm)
   Genes: G_WP_045952928__46__1

102. Nucleoside triphosphate pyrophosphorylase (dgtp), EC 3.6.1.-, 3.6.1.19, 3.6.1.9
   H2O + DGTP => H+ + Diphosphate + DGMP  (cytoplasm)
   Genes: G_WP_054506001__46__1

103. 5'-nucleotidase (dGMP), EC 3.1.3.5, 3.1.3.89
   DGMP + H2O => Phosphate + Deoxyguanosine  (cytoplasm)
   Genes: G_WP_107316282__46__1 or surE

104. Deoxyguanylate kinase (dGMP:ATP), EC 2.7.4.13, 2.7.4.12, 2.7.4.8
   ATP + DGMP <=> ADP + DGDP  (cytoplasm)
   Genes: gmk

105. Ap4A synthetase, EC 2.7.7
   H+ + 2 ATP => Diphosphate + P1,P4-Bis(5'-adenosyl) tetraphosphate  (cytoplasm)
   Genes: G_WP_107315683__46__1

106. Ap4A hydrolase, EC 3.6.1.41
   H2O + P1,P4-Bis(5'-adenosyl) tetraphosphate => 2 H+ + 2 ADP  (cytoplasm)
   Genes: G_WP_107316693__46__1

107. Pyruvate kinase(2), EC 2.7.1.40
   Phosphoenolpyruvate + H+ + UDP => UTP + Pyruvate  (cytoplasm)
   Genes: G_WP_006388851__46__1

108. Pyruvate kinase(3), EC 2.7.1.40
   Phosphoenolpyruvate + H+ + GDP => GTP + Pyruvate  (cytoplasm)
   Genes: G_WP_006388851__46__1

109. Nicotinate-nucleotide adenylyltransferase, EC 2.7.7.18, 2.7.7.1
   H+ + ATP + Nicotinate D-ribonucleotide <=> Diphosphate + Deamino-NAD+  (cytoplasm)
   Genes: G_WP_107316820__46__1

110. Nucleoside triphosphate pyrophosphorylase (atp), EC 3.6.1.8, 3.6.1.9
   ATP + H2O => H+ + Diphosphate + AMP  (cytoplasm)
   Genes: G_WP_054506001__46__1

111. Nucleoside triphosphate pyrophosphorylase (gtp), EC 3.6.1.8, 3.6.1.-, 3.6.1.9
   H2O + GTP => H+ + Diphosphate + GMP  (cytoplasm)
   Genes: G_WP_054506001__46__1

112. Linear diguanylate phosphodiesterase
   5-Phosphoguanylyl(3->5)guanosine + H2O => H+ + 2 GMP  (cytoplasm)
   Genes: G_WP_020927192__46__1

113. GTP amine hydrolysis (spontaneous)
   H+ + H2O + GTP => XTP + Ammonium  (cytoplasm)
   Genes: G_WP_024070633__46__1

114. Nucleoside triphosphate pyrophosphorylase (xtp), EC 3.6.1.66, 3.6.1.-
   XTP + H2O => H+ + Diphosphate + Xanthosine 5'-phosphate  (cytoplasm)
   Genes: G_WP_107316569__46__1

115. Ribonucleoside-diphosphate reductase (GDP), EC 1.17.4.1
   GDP + Reduced thioredoxin => DGDP + Oxidized thioredoxin + H2O  (cytoplasm)
   Genes: I6I48_RS07475 and I6I48_RS07470

116. Ribonucleoside-diphosphate reductase (GDP) (glutaredoxin)
   Glutaredoxin (reduced) + GDP => DGDP + H2O + Glutaredoxin (oxidized)  (cytoplasm)
   Genes: (I6I48_RS07470 and I6I48_RS07475) or (G_WP_192888197__46__1 and I6I48_RS21560)

117. Ribonucleoside-diphosphate reductase (ADP) (glutaredoxin)
   ADP + Glutaredoxin (reduced) => DADP + H2O + Glutaredoxin (oxidized)  (cytoplasm)
   Genes: (I6I48_RS07470 and I6I48_RS07475) or (G_WP_192888197__46__1 and I6I48_RS21560)

118. Ribonucleoside-diphosphate reductase (UDP) (glutaredoxin)
   Glutaredoxin (reduced) + UDP => DUDP + H2O + Glutaredoxin (oxidized)  (cytoplasm)
   Genes: I6I48_RS07475

119. Adentylate kinase (GTP), EC 2.7.4.10, 2.7.4.4
   GTP + AMP <=> ADP + GDP  (cytoplasm)
   Genes: adk

120. Adenylate kinase, EC 2.7.4.3
   ATP + AMP <=> 2 ADP  (cytoplasm)
   Genes: adk

121. Ribonucleoside-diphosphate reductase (UDP), EC 1.17.4.1
   Reduced thioredoxin + UDP => DUDP + Oxidized thioredoxin + H2O  (cytoplasm)
   Genes: I6I48_RS07475 and I6I48_RS07470

122. Ribonucleoside-diphosphate reductase (ADP), EC 1.17.4.1
   ADP + Reduced thioredoxin => DADP + Oxidized thioredoxin + H2O  (cytoplasm)
   Genes: I6I48_RS07475 and I6I48_RS07470

123. Peroxyaminoacrylate reductase
   NADH + Peroxyaminoacrylate => NAD+ + H2O + 3-Aminoacrylate  (cytoplasm)
   Genes: G_WP_026384736__46__1

124. 3-aminoacrylate hydrolase, EC 3.5.1.-
   H+ + H2O + 3-Aminoacrylate => Ammonium + Malonate semialdehyde  (cytoplasm)
   Genes: G_WP_076467307__46__1

125. Malonic semialdehyde reductase, EC 1.1.1.298, 1.1.1.-
   H+ + Malonate semialdehyde + NADPH => NADP+ + 3-Hydroxypropanoate  (cytoplasm)
   Genes: G_WP_006386777__46__1

126. Carbamate deaminase, EC 4.2.1.104, 3.5.1.110
   2 H+ + Carbamate => Ammonium + CO2  (cytoplasm)
   Genes: cynS

Genes: thrS, I6I48_RS15605, ndk, G_WP_107316416__46__1, G_WP_054506001__46__1, G_WP_045952928__46__1, I6I48_RS00355, G_WP_107316282__46__1, surE, upp, I6I48_RS02545, G_WP_107315907__46__1, I6I48_RS25495, I6I48_RS19540, dcd, G_WP_107316869__46__1, G_WP_107316020__46__1, G_WP_107316693__46__1, G_WP_104413482__46__1, I6I48_RS02460, G_WP_006388295__46__1, G_WP_107316262__46__1, I6I48_RS03190, hflX, G_WP_107315978__46__1, G_WP_107316569__46__1, I6I48_RS24990, I6I48_RS04900, I6I48_RS05330, G_WP_107315466__46__1, G_WP_107315994__46__1, I6I48_RS31560, siaD, G_WP_107315753__46__1, I6I48_RS11505, G_WP_006388851__46__1, G_WP_107315683__46__1, G_WP_107316820__46__1, I6I48_RS25765, G_WP_024068095__46__1, G_WP_020927192__46__1, G_WP_107316716__46__1, ftsY, G_WP_024070633__46__1, adk, I6I48_RS07475, I6I48_RS07470, G_WP_192888197__46__1, I6I48_RS21560, G_WP_006394495__46__1, tmk, G_WP_054517408__46__1, gmk, G_WP_026384736__46__1, cynS, G_WP_006386777__46__1, G_WP_054516798__46__1, I6I48_RS20885, G_WP_076467307__46__1

Subsystem: Nucleotide Salvage Pathway